One subsystem of Community_model_SEED_model (cshenry/fba_tools), a genome-scale metabolic model of an organism or community that the file does not name: 18 reactions and 23 genes.
The model file names no subsystems; reactions are grouped by the subsystem or pathway that their identifiers have in BiGG, VMH, KEGG or MetaCyc, so a group may be only a fragment of its pathway.

1. S Malate acceptor oxidoreductase c1, EC 1.1.5.4
   FAD + H+ + L-Malate <-> Oxaloacetate + FADH2  (cytosol_1)
   Genes: CCESR16_IDBA.bin.002.genome.CDS.2354

2. phosphate oxaloacetate carboxy lyase adding phosphatephosphoenolpyruvate forming c1, EC 4.1.1.31
   Phosphate + Oxaloacetate + H+ <-> H2O + CO2 + Phosphoenolpyruvate  (cytosol_1)
   Genes: CCESR16_IDBA.bin.002.genome.CDS.2925 or (CCESR16_IDBA.bin.002.genome.CDS.2756 or CCESR16_IDBA.bin.002.genome.CDS.810)

3. oxaloacetate carboxy lyase pyruvate forming c1, EC 1.1.1.38, 1.1.1.40, 4.1.1.112
   Oxaloacetate + H+ -> CO2 + Pyruvate  (cytosol_1)
   Genes: CCESR16_IDBA.bin.002.genome.CDS.2499

4. Lactate ferricytochrome c 2 oxidoreductase c1, EC 1.1.2.4
   2 Cytochrome c3+ + D-Lactate <-> Pyruvate + 2 H+ + 2 Cytochrome c2+  (cytosol_1)
   Genes: CCESR16_IDBA.bin.002.genome.CDS.2109

5. Lactate NAD plus oxidoreductase c1, EC 1.1.1.28
   NAD + D-Lactate <-> NADH + Pyruvate + H+  (cytosol_1)
   Genes: CCESR16_IDBA.bin.002.genome.CDS.2109 or CCESR16_IDBA.bin.002.genome.CDS.2109

6. Acetyl CoA formate C acetyltransferase c1, EC 2.3.1.54
   Acetyl-CoA + Formate <-> CoA + Pyruvate  (cytosol_1)
   Genes: CCESR16_IDBA.bin.002.genome.CDS.4344 or CCESR16_IDBA.bin.002.genome.CDS.4343

7. S lactaldehyde NAD plus oxidoreductase c1, EC 1.2.1.-, 1.2.1.21, 1.2.1.22
   H2O + NAD + L-Lactaldehyde <-> NADH + 2 H+ + L-Lactate  (cytosol_1)
   Genes: CCESR16_IDBA.bin.002.genome.CDS.1164 or (CCESR16_IDBA.bin.002.genome.CDS.3396 and CCESR16_IDBA.bin.002.genome.CDS.3396)

8. S lactate acetaldehyde lyase formate forming c1, EC 4.1.2.36
   L-Lactate <-> Formate + Acetaldehyde  (cytosol_1)
   Genes: CCESR16_IDBA.bin.002.genome.CDS.2539

9. S Malate NADP plus oxidoreductaseoxaloacetate decarboxylating c1, EC 1.1.1.40
   NADP + L-Malate -> NADPH + CO2 + Pyruvate  (cytosol_1)
   Genes: CCESR16_IDBA.bin.002.genome.CDS.2544

10. phosphate oxaloacetate carboxy lyase adding phosphatephosphoenolpyruvate forming c2, EC 4.1.1.31
   Phosphate + Oxaloacetate + H+ <-> H2O + CO2 + Phosphoenolpyruvate  (cytosol_2)
   Genes: CCESR16_IDBA.bin.001.genome.CDS.3571

11. S lactaldehyde NAD plus oxidoreductase c2, EC 1.2.1.-, 1.2.1.21, 1.2.1.22
   H2O + NAD + L-Lactaldehyde <-> NADH + 2 H+ + L-Lactate  (cytosol_2)
   Genes: CCESR16_IDBA.bin.001.genome.CDS.4089

12. S Lactate ferricytochrome c 2 oxidoreductase c2, EC 1.1.2.3
   2 Cytochrome c3+ + L-Lactate <-> Pyruvate + 2 H+ + 2 Cytochrome c2+  (cytosol_2)
   Genes: CCESR16_IDBA.bin.001.genome.CDS.3498

13. ATP pyruvate water phosphotransferase c2, EC 2.7.9.2
   H2O + ATP + Pyruvate -> Phosphate + AMP + Phosphoenolpyruvate + 3 H+  (cytosol_2)
   Genes: CCESR16_IDBA.bin.001.genome.CDS.5656 or CCESR16_IDBA.bin.001.genome.CDS.5051

14. Acetyl phosphate phosphohydrolase c2, EC 3.6.1.7
   H2O + Acetylphosphate -> Phosphate + Acetate + H+  (cytosol_2)
   Genes: CCESR16_IDBA.bin.001.genome.CDS.2608

15. S Lactoylglutathione hydrolase c2, EC 3.1.2.6
   H2O + (R)-S-Lactoylglutathione -> GSH + H+ + D-Lactate  (cytosol_2)
   Genes: CCESR16_IDBA.bin.001.genome.CDS.368

16. S Lactoylglutathione methylglyoxal lyase isomerizing c2, EC 4.4.1.5
   (R)-S-Lactoylglutathione <-> GSH + 2-Oxopropanal  (cytosol_2)
   Genes: CCESR16_IDBA.bin.001.genome.CDS.2989

17. acetyl CoA glyoxylate C acetyltransferase thioester hydrolysing carboxymethyl forming c2, EC 2.3.3.9, 4.1.3.2
   H2O + Acetyl-CoA + Glyoxalate -> CoA + H+ + L-Malate  (cytosol_2)
   Genes: CCESR16_IDBA.bin.001.genome.CDS.3324

18. S Malate NADP plus oxidoreductaseoxaloacetate decarboxylating c2, EC 1.1.1.40
   NADP + L-Malate -> NADPH + CO2 + Pyruvate  (cytosol_2)
   Genes: CCESR16_IDBA.bin.001.genome.CDS.5318 or CCESR16_IDBA.bin.001.genome.CDS.5156

Subsystem: Pyruvate metabolism